Glycolysis / Gluconeogenesis in Campylobacter fetus subsp. testudinum Sp3
Subsystem of 1244529.3 (emmamglass/Bacterial_Pathogens_GENRE_Database), a genome-scale metabolic model of Campylobacter fetus subsp. testudinum Sp3. It holds 18 reactions and 20 genes.
The model file names no subsystems; reactions are grouped by the subsystem or pathway that their identifiers have in BiGG, VMH, KEGG or MetaCyc, so a group may be only a fragment of its pathway.
The model names genes by KEGG entries, such as camp:CFT03427_0519. These are probably homologs, not this organism's own genes.

- 1,6-di-O-phosphonato-beta-D-fructofuranose ⇌ Glycerone-phosphate + Glyceraldehyde3-phosphate in the cytosol. 1,6-Diphosphofructose aldolase (EC 4.1.2.13), encoded by camp:CFT03427_0519.
- Glyceraldehyde3-phosphate ⇌ Glycerone-phosphate in the cytosol. Triosephosphate Isomerase (EC 5.3.1.1), encoded by camp:CFT03427_1391.
- NAD + Phosphate + Glyceraldehyde3-phosphate ⇌ NADH + H+ + 1,3-Bisphospho-D-glycerate in the cytosol. 3-phosphoglyceraldehyde dehydrogenase (EC 1.2.1.12, 1.2.1.59), encoded by camp:CFT03427_1393.
- ATP + 3-Phosphoglycerate ⇌ ADP + 1,3-Bisphospho-D-glycerate in the cytosol. 3-PGK (EC 2.7.2.3), encoded by camp:CFT03427_1392.
- 3-Phosphoglycerate ⇌ 2-Phospho-D-glycerate in the cytosol. 2-Phospho-D-glycerate 2,3-phosphomutase (EC 5.4.2.1, 5.4.2.11, 5.4.2.12), encoded by camp:CFT03427_1324.
- 2-Phospho-D-glycerate ⇌ H2O + Phosphoenolpyruvate in the cytosol. 14-3-2-protein (EC 4.2.1.11), encoded by camp:CFT03427_0210.
- ADP + Phosphoenolpyruvate + H+ ⇌ ATP + Pyruvate in the cytosol. ATP:pyruvate 2-O-phosphotransferase (EC 2.7.1.40), encoded by camp:CFT03427_0633.
- CoA + Pyruvate + 2 Oxidizedferredoxin ⇌ Acetyl-CoA + CO2 + H+ + 2 Reducedferredoxin in the cytosol. pyruvate synthase (EC 1.2.7.-, 1.2.7.1), encoded by camp:CFT03427_0401 or camp:CFT03427_0900 or camp:CFT03427_0901.
- Dihydrolipoamide + Acetyl-CoA ⇌ S-Acetyldihydrolipoamide + CoA in the cytosol. DIHYDLIPACETRANS-RXN (EC 2.3.1.12), encoded by vmo:VMUT_1161.
- Pyruvate + TPP + H+ → CO2 + 2-Hydroxyethyl-ThPP in the cytosol. pyruvate dehydrogenase E1 component alpha subunit (EC 1.2.4.1, 2.2.1.6, 4.1.1.1), encoded by cff:CFF8240_0817 or camp:CFT03427_0810.
- ATP + Oxaloacetate ⇌ ADP + CO2 + Phosphoenolpyruvate in the cytosol. ATP:oxaloacetate carboxy-lyase (transphosphorylating) (EC 4.1.1.49), encoded by camp:CFT03427_1268.
- Oxaloacetate + GTP ⇌ CO2 + GDP + Phosphoenolpyruvate in the cytosol. Gtp:Oxaloacetate Carboxy-Lyase (Adding Gtp;Phosphoenolpyruvate-Forming) (EC 4.1.1.32), encoded by tbz:BK011_03200.
- H2O + 1,6-di-O-phosphonato-beta-D-fructofuranose ⇌ 6-O-phosphonato-beta-D-fructofuranose + Phosphate in the cytosol. D-fructose 1,6-diphosphatase (EC 3.1.3.11), encoded by camp:CFT03427_0786.
- 6-O-phosphonato-alpha-D-glucopyranose ⇌ 6-O-phosphonato-beta-D-fructofuranose in the cytosol. RXN-6182 (EC 5.3.1.9), encoded by bcw:Q7M_741 or camp:CFT03427_0084.
- Glucose-1-phosphate ⇌ D-glucose-6-phosphate in the cytosol. Phosphoglucomutase (EC 5.4.2.2, 5.4.2.5), encoded by camp:CFT03427_0108 or scou:SCORR_v1c07590.
- D-glucose-6-phosphate ⇌ beta-D-Glucose 6-phosphate in the cytosol. Glucose-6-Phosphate Isomerase (EC 5.1.3.15, 5.3.1.9), encoded by bcw:Q7M_741 or camp:CFT03427_0084.
- beta-D-Glucose 6-phosphate ⇌ D-fructose-6-phosphate in the cytosol. Glucose-6-Phosphate Isomerase (EC 5.3.1.9), encoded by bcw:Q7M_741 or camp:CFT03427_0084.
- Oxaloacetate + ITP → CO2 + Phosphoenolpyruvate + IDP in the cytosol. Itp:Oxaloacetate Carboxy-Lyase (Adding Itp; Phosphoenolpyruvate-Forming) (EC 4.1.1.32), encoded by tbz:BK011_03200.

Genes: camp:CFT03427_0519, camp:CFT03427_0401, camp:CFT03427_0900, camp:CFT03427_0901, cff:CFF8240_0817, camp:CFT03427_0810, vmo:VMUT_1161, camp:CFT03427_1324, camp:CFT03427_0786, camp:CFT03427_1393, camp:CFT03427_0108, scou:SCORR_v1c07590, camp:CFT03427_0210, camp:CFT03427_0633, camp:CFT03427_1268, camp:CFT03427_1392, tbz:BK011_03200, bcw:Q7M_741, camp:CFT03427_0084, camp:CFT03427_1391